Pyruvate metabolism in Listeria monocytogenes serotype 4b (strain CLIP80459)
Subsystem of Path2Models BMID000000141847, a genome-scale metabolic model of Listeria monocytogenes serotype 4b (strain CLIP80459). It holds 41 reactions and 54 genes.
The model assigns no subsystems; reactions are grouped by the KEGG pathway of their KEGG reaction, so a group may be only a fragment of its pathway. Arrows are two-way because the pipeline did not curate directions.

reaction | equation | compartment | EC | gene rule | PMID
MNXR341_i: Acetyl-CoA:acetyl-CoA C-acetyltransferase | CoA + acetoacetyl-CoA(4-) ⇌ 2 acetyl-CoA(4-) | intracellular | 2.3.1.16, 2.3.1.9 | Lm4b_01423 | -
MNXR15075_i: acetyl-CoA:enzyme N6-(dihydrolipoyl)lysine S-acetyltransferase | dihydrolipoylprotein + acetyl-CoA(4-) ⇌ CoA + [Dihydrolipoyllysine-residue acetyltransferase] S-acetyldihydrolipoyllysine | intracellular | 2.3.1.12 | Lm4b_01074 or Lm4b_01072 or Lm4b_01073 or Lm4b_01075 or Lm4b_01380 | -
MNXR59470_i: R03270 | H(+) + [Dihydrolipoyllysine-residue acetyltransferase] S-acetyldihydrolipoyllysine + Thiamine diphosphate ⇌ 2-Hydroxyethyl-ThPP + Enzyme N6-(lipoyl)lysine | intracellular | 1.2.4.1 | Lm4b_01072 or Lm4b_01073 or Lm4b_01074 or Lm4b_01075 or Lm4b_01380 | -
MNXR59103_i: pyruvate:thiamin diphosphate acetaldehydetransferase (decarboxylating) | H(+) + H(+) + pyruvate + Thiamine diphosphate ⇌ CO(2) + 2-Hydroxyethyl-ThPP | intracellular | 1.2.4.1, 2.2.1.6, 4.1.1.1 | Lm4b_01072 or Lm4b_01073 or Lm4b_01996 or Lm4b_01997 or Lm4b_02018 or Lm4b_01074 or Lm4b_01075 or Lm4b_01380 or MetaCyc_GJF9_1604_MONOMER or MetaCyc_GJF9_1605_MONOMER | -
MNXR3470_i: (S)-malate:NAD+ oxidoreductase (decarboxylating) | NAD(+) + (S)-malate ⇌ NADH(2-) + CO(2) + pyruvate | intracellular | 1.1.1.38, 1.1.1.39, 1.1.1.40, 4.1.1.3 | Lm4b_01932 or MetaCyc_GJF9_2860_MONOMER | -
MNXR4372_i: Pyruvate:oxygen 2-oxidoreductase (phosphorylating) | H(+) + pyruvate + dioxygen + phosphate ⇌ CO(2) + hydrogen peroxide + acetyl phosphate(2-) | intracellular | 1.2.3.3 | Lm4b_00750 | -
MNXR4502_i: acetyl-CoA:phosphate acetyltransferase | CoA + acetyl phosphate(2-) ⇌ acetyl-CoA(4-) + phosphate | intracellular | 2.3.1.8 | Lm4b_02124 or MetaCyc_GJF9_1751_MONOMER | -
MNXR3135_i: acetyl-CoA:3-methyl-2-oxobutanoate C-acetyltransferase (thioester-hydrolysing, carboxymethyl-forming) | H2O + acetyl-CoA(4-) + 3-methyl-2-oxobutanoate ⇌ H(+) + CoA + (2S)-2-isopropylmalate(2-) | intracellular | 2.3.3.13, 4.1.3.12 | Lm4b_01999 or MetaCyc_GJF9_2955_MONOMER | -
MNXR353_i: acetaldehyde:NAD+ oxidoreductase (CoA-acetylating) | H(+) + NADH(2-) + acetyl-CoA(4-) ⇌ CoA + acetaldehyde + NAD(+) | intracellular | 1.2.1.10 | Lm4b_01645 or MetaCyc_GJF9_1772_MONOMER | -
MNXR657_i: Acetaldehyde:NAD+ oxidoreductase | H2O + acetaldehyde + NAD(+) ⇌ 2 H(+) + NADH(2-) + acetate | intracellular | 1.17.1.4, 1.2.1.18, 1.2.1.19, 1.2.1.21, 1.2.1.22, 1.2.1.24, 1.2.1.28, 1.2.1.3, 1.2.1.31, 1.2.1.32, 1.2.1.36, 1.2.1.39, 1.2.1.41, 1.2.1.46, 1.2.1.47, 1.2.1.48, 1.2.1.5, 1.2.1.69, 1.2.1.8, 1.5.1.12 | MetaCyc_GJF9_1772_MONOMER | -
MNXR390_i: ATP:acetate phosphotransferase | acetyl phosphate(2-) + ADP ⇌ acetate + ATP | intracellular | 2.7.2.1, 2.7.2.15 | Lm4b_01173 or Lm4b_01592 or MetaCyc_GJF9_1759_MONOMER | -
MNXR8460_i: Acetyl-CoA:propanoate CoA-transferase | acetate + propionyl-CoA(4-) ⇌ acetyl-CoA(4-) + propionate | intracellular | 2.8.3.1 | Lm4b_02197 | -
MNXR4175_i: Acetyl-CoA:formate C-acetyltransferase | CoA + pyruvate ⇌ acetyl-CoA(4-) + formate | intracellular | 1.97.1.4, 2.3.1.54 | Lm4b_01415 or Lm4b_01934 or Lm4b_01072 or Lm4b_01073 or Lm4b_01074 or Lm4b_01075 or Lm4b_01380 | -
MNXR56276_i: acetyl adenylate:CoA acetyltransferase | H(+) + AMP + acetyl-CoA(4-) ⇌ CoA + acetyl AMP | intracellular | 6.2.1.1 | Lm4b_02694 | -
MNXR56306_i: ATP:acetate adenylyltransferase | H(+) + acetate + ATP ⇌ diphosphate(3-) + acetyl AMP | intracellular | 6.2.1.1 | Lm4b_02694 | -
MNXR4389_i: ATP:pyruvate,phosphate phosphotransferase | pyruvate + ATP + phosphate ⇌ H(+) + diphosphate(3-) + AMP + phosphoenolpyruvate | intracellular | 2.7.9.1 | Lm4b_01883 | -
MNXR4545_i: ATP:pyruvate 2-O-phosphotransferase | pyruvate + ATP ⇌ H(+) + ADP + phosphoenolpyruvate | intracellular | 2.7.1.40 | Lm4b_01581 or Lm4b_01946 or Lm4b_00434 | -
MNXR4414_i: ATP:pyruvate,water phosphotransferase | H2O + pyruvate + ATP ⇌ 2 H(+) + AMP + phosphoenolpyruvate + phosphate | intracellular | 2.7.9.2 | Lm4b_00434 or Lm4b_01581 | -
MNXR15015_i: NTP:pyruvate O2-phosphotransferase | pyruvate + ribonucleoside triphosphate ⇌ ribonucleoside diphosphate + phosphoenolpyruvate | intracellular | 2.7.1.40 | Lm4b_01581 or Lm4b_00434 | -
MNXR4383_i: ATP:oxaloacetate carboxy-lyase (transphosphorylating;phosphoenolpyruvate-forming) | CO(2) + ADP + phosphoenolpyruvate ⇌ ATP + oxaloacetate | intracellular | 4.1.1.49 | - | -
MNXR4112_i: Pyruvate:carbon-dioxide ligase (ADP-forming) | pyruvate + ATP + bicarbonate ⇌ H(+) + oxaloacetate + ADP + phosphate | intracellular | 6.4.1.1 | Lm4b_01088 or MetaCyc_GJF9_1628_MONOMER | -
MNXR6946_i: (S)-Lactate:oxaloacetate oxidoreductase | pyruvate + (S)-malate ⇌ (S)-lactate + oxaloacetate | intracellular | 1.1.99.7 | Lm4b_00208 or Lm4b_01544 or Lm4b_01680 | -
MNXR3215_i: (S)-Lactate:NAD+ oxidoreductase | H(+) + NADH(2-) + pyruvate ⇌ (S)-lactate + NAD(+) | intracellular | 1.1.1.27 | Lm4b_00208 or Lm4b_01544 or Lm4b_01680 or MetaCyc_GJF9_1610_MONOMER or MetaCyc_GJF9_2285_MONOMER | -
MNXR3190_i: (S)-Lactate:ferricytochrome-c 2-oxidoreductase | 2 H(+) + pyruvate + 2 ferrocytochrome c ⇌ (S)-lactate + 2 ferricytochrome c | intracellular | 1.1.2.3 | Lm4b_00208 or Lm4b_01544 or Lm4b_01680 | -
MNXR3204_i: (S)-lactaldehyde:NAD+ oxidoreductase | H2O + (S)-lactaldehyde + NAD(+) ⇌ 2 H(+) + NADH(2-) + (S)-lactate | intracellular | 1.2.1.-, 1.2.1.21, 1.2.1.22 | MetaCyc_GJF9_588_MONOMER | -
MNXR60456_i: enzyme N6-(dihydrolipoyl)lysine:NAD+ oxidoreductase | H(+) + NADH(2-) + Enzyme N6-(lipoyl)lysine ⇌ dihydrolipoylprotein + NAD(+) | intracellular | 1.8.1.4 | Lm4b_01075 or Lm4b_01380 or Lm4b_01381 or Lm4b_01382 or Lm4b_01383 or Lm4b_01072 or Lm4b_01073 or Lm4b_01074 | -
MNXR3464_i: (S)-malate:NAD+ oxidoreductase | H(+) + NADH(2-) + oxaloacetate ⇌ NAD(+) + (S)-malate | intracellular | 1.1.1.299, 1.1.1.37, 1.1.1.38 | MetaCyc_GJF9_2285_MONOMER | -
MNXR2338_i: (S)-malate hydro-lyase (fumarate-forming) | H2O + fumarate(2-) ⇌ (S)-malate | intracellular | 4.2.1.2 | Lm4b_02252 or MetaCyc_GJF9_3333_MONOMER | -
MNXR3471_i: (S)-Malate:NADP+ oxidoreductase(oxaloacetate-decarboxylating) | CO(2) + pyruvate + NADPH ⇌ NADP(+) + (S)-malate | intracellular | 1.1.1.38, 1.1.1.39, 1.1.1.40, 4.1.1.3 | MetaCyc_GJF9_2860_MONOMER | -
MNXR3468_i: (S)-malate:NADP+ oxidoreductase | H(+) + oxaloacetate + NADPH ⇌ NADP(+) + (S)-malate | intracellular | 1.1.1.299, 1.1.1.82 | MetaCyc_GJF9_2860_MONOMER | -
MNXR658_i: Acetaldehyde:NADP+ oxidoreductase | H2O + NADP(+) + acetaldehyde ⇌ 2 H(+) + acetate + NADPH | intracellular | 1.2.1.3, 1.2.1.4, 1.2.1.5 | MetaCyc_GJF9_1772_MONOMER | -
MNXR461_i: Acetyl phosphate phosphohydrolase | H2O + acetyl phosphate(2-) ⇌ H(+) + acetate + phosphate | intracellular | 3.6.1.7 | Lm4b_01390 | -
MNXR8294_i: diphosphate:acetate phosphotransferase | acetyl phosphate(2-) + phosphate ⇌ diphosphate(3-) + acetate | intracellular | 2.7.2.12 | Lm4b_01173 or Lm4b_01592 | -
MNXR9724_i: Acetate:CoA ligase (ADP-forming) | CoA + acetate + ATP ⇌ acetyl-CoA(4-) + ADP + phosphate | intracellular | 6.2.1.13 | Lm4b_02694 | -
MNXR358_i: Acetyl-CoA:carbon-dioxide ligase (ADP-forming) | H(+) + malonyl-CoA(5-) + ADP + phosphate ⇌ acetyl-CoA(4-) + ATP + bicarbonate | intracellular | 6.4.1.2 | Lm4b_01364 or Lm4b_01365 or Lm4b_01583 or Lm4b_01584 | -
MNXR56605_i: pyruvate:ferredoxin 2-oxidoreductase (CoA-acetylating) | H(+) + CO(2) + reduced ferredoxin + acetyl-CoA(4-) ⇌ CoA + oxidized ferredoxin + pyruvate | intracellular | 1.2.7.-, 1.2.7.1 | Lm4b_01072 or Lm4b_01073 or Lm4b_01074 or Lm4b_01075 or Lm4b_01380 or Lm4b_01415 or Lm4b_01934 or Lm4b_00845 | -
MNXR3932_i: oxaloacetate carboxy-lyase (pyruvate-forming) | H(+) + oxaloacetate ⇌ CO(2) + pyruvate | intracellular | 1.1.1.38, 1.1.1.40, 4.1.1.-, 4.1.1.3 | Lm4b_01088 | -
MNXR3212_i: (R)-Lactate:NAD+ oxidoreductase | H(+) + NADH(2-) + pyruvate ⇌ (R)-lactate + NAD(+) | intracellular | 1.1.1.28 | - | -
MNXR2772_i: (R)-S-Lactoylglutathione hydrolase | H(+) + (R)-lactate + glutathione ⇌ (R)-S-lactoylglutathionate(1-) + H2O | intracellular | 3.1.2.6 | - | -
MNXR3231_i: (R)-S-Lactoylglutathione methylglyoxal-lyase (isomerizing) | methylglyoxal + glutathione ⇌ (R)-S-lactoylglutathionate(1-) | intracellular | 4.4.1.5 | Lm4b_00430 or Lm4b_02193 or MetaCyc_GJF9_3243_MONOMER | -
MNXR35686_i: Succinate:ubiquinone oxidoreductase | succinate(2-) + Ubiquinone ⇌ Ubiquinol + fumarate(2-) | intracellular | 1.3.5.1 | Lm4b_00374 | -